De Novo Triacylglycerol Biosynthesis TG(16:0/20:3(5Z,8Z,11Z)/18:0) (SMP0151937)

Organism: Bos taurus
Category: Metabolite Pathway / Metabolic
Propagated by homology from SMP0017876

Summary:
A triglyceride (TG, triacylglycerol, TAG, or triacylglyceride) is an ester derived from glycerol and three fatty acids. Triglycerides are the main constituents of body fat in humans and other animals, as well as vegetable fat. They are also present in the blood to enable the bidirectional transference of adipose fat and blood glucose from the liver, and are a major component of human skin oils. (Wikipedia) De novo biosynthesis of triglycerides is also known as the phosphatidic acid pathway, and it is mainly associated with the liver and adipose tissue. All membrane-localized enzymes are coloured dark green in the image. First, dihydroxyacetone phosphate (or glycerone phosphate) from glycolysis is used by the cytosolic enzyme glycerol-3-phosphate dehydrogenase [NAD(+)] to synthesize sn-glycerol 3-phosphate. Second, the mitochondrial outer membrane enzyme glycerol-3-phosphate acyltransferase esterifies an acyl-group to the sn-1 position of sn-glycerol 3-phosphate to form 1-acyl-sn-glycerol 3-phosphate (lysophosphatidic acid or LPA). The next three steps are localized to the endoplasmic reticulum membrane. The enzyme 1-acyl-sn-glycerol-3-phosphate acyltransferase converts LPA into phosphatidic acid (1,2-diacyl-sn-glycerol 3-phosphate) by esterifying an acyl-group to the sn-2 position of the glycerol backbone. Next, magnesium-dependent phosphatidate phosphatase catalyzes the conversion of phosphatidic acid into diacylglycerol. Last, the enzyme diacylglycerol O-acyltransferase synthesizes triacylglycerol from diacylglycerol and a fatty acyl-CoA.

Reactions among these elements:
1. Dihydroxyacetone phosphate + NADH => Glycerol 3-phosphate + NAD; catalysed by Glycerol-3-phosphate dehydrogenase [NAD(+)], cytoplasmic (GPD1)
2. LysoPA(16:0/0:0) + Meadoyl-CoA => Coenzyme A + PA(16:0/20:3(5Z,8Z,11Z)); catalysed by 1-Acyl-sn-glycerol-3-phosphate acyltransferase (AGPAT1)
3. PA(16:0/20:3(5Z,8Z,11Z)) + Water => DG(16:0/20:3(5Z,8Z,11Z)/0:0) + Phosphate; catalysed by Phosphatidate phosphatase
4. DG(16:0/20:3(5Z,8Z,11Z)/0:0) + Stearoyl-CoA => TG(16:0/20:3(5Z,8Z,11Z)/18:0) + Coenzyme A; catalysed by Diacylglycerol O-acyltransferase

Proteins:
Glycerol-3-phosphate dehydrogenase [NAD(+)], cytoplasmic (GPD1, Q5EA88)

Metabolites:
Coenzyme A; DG(16:0/20:3(5Z,8Z,11Z)/0:0); Dihydroxyacetone phosphate; Glycerol 3-phosphate; Hydrogen Ion; LysoPA(16:0/0:0); Meadoyl-CoA; NAD; NADH; PA(16:0/20:3(5Z,8Z,11Z)); Phosphate; Stearoyl-CoA; TG(16:0/20:3(5Z,8Z,11Z)/18:0); Water

References:
PMID 16305752, PMID 16276094, PMID 11860120, PMID 19393038, PMID 11827942, PMID 12077321